One subsystem of BF_BR_Cellulose (itsamit/BovineGut), a genome-scale metabolic model of an organism or community that the file does not name: 4 reactions and 2 genes.
The model file names no subsystems; reactions are grouped by the subsystem or pathway that their identifiers have in BiGG, VMH, KEGG or MetaCyc, so a group may be only a fragment of its pathway.

1. alanine racemase, EC 5.1.1.1
   L-Alanine <-> D-Alanine  (c0br)
   Genes: fig|6666666.1104739.peg.724

2. D-AlanineD-Alanine ligase (ADP-forming), EC 6.3.2.4
   ATP + 2 D-Alanine -> Ala-Ala + ADP + H+ + Phosphate  (c0br)
   Genes: unknown gene

3. alanine racemase, EC 5.1.1.1
   L-Alanine <-> D-Alanine  (c0bf)
   Genes: fig|6666666.1032887.peg.2349

4. D-AlanineD-Alanine ligase (ADP-forming), EC 6.3.2.4
   2 D-Alanine + ATP -> ADP + Ala-Ala + Phosphate + H+  (c0bf)
   Genes: unknown gene

Subsystem: D-Alanine metabolism